Biosynthesis of secondary metabolites - Sulfurospirillum halorespirans (part 2 of 2)
KEGG pathway shal01110
Organism: Sulfurospirillum halorespirans (Prokaryotes > Bacteria > Campylobacterota > Sulfurospirillum)
Genes are placed on KEGG's reference pathway by orthology. The organism may not use every step.

Further reactions:
Phenylpyruvate <=> L-Phenylalanine. L-Phenylalanine + 2-Oxoglutarate <=> Phenylpyruvate + L-Glutamate (R00694, EC 2.6.1.1, 2.6.1.9). Catalysed by aspartate aminotransferase: SHALO_1606; histidinol-phosphate aminotransferase: SHALO_0258.
L-Arogenate <=> L-Phenylalanine. L-Arogenate <=> L-Phenylalanine + H2O + CO2 (R00691, EC 4.2.1.51). Catalysed by chorismate mutase / prephenate dehydratase: SHALO_0257.
trans,trans-Farnesyl diphosphate <=> di-trans,poly-cis-Undecaprenyl diphosphate. trans,trans-Farnesyl diphosphate + 8 Isopentenyl diphosphate <=> di-trans,poly-cis-Undecaprenyl diphosphate + 8 Diphosphate (R06447, EC 2.5.1.31). Catalysed by undecaprenyl diphosphate synthase: SHALO_0594.
trans,trans-Farnesyl diphosphate <=> all-trans-Octaprenyl diphosphate. trans,trans-Farnesyl diphosphate + 5 Isopentenyl diphosphate <=> all-trans-Octaprenyl diphosphate + 5 Diphosphate (R09248, EC 2.5.1.90). Catalysed by octaprenyl-diphosphate synthase: SHALO_1681.
Acyl-carrier protein + Malonyl-CoA <=> Malonyl-[acyl-carrier protein]. Malonyl-CoA + Acyl-carrier protein <=> CoA + Malonyl-[acyl-carrier protein] (R01626, EC 2.3.1.39). Catalysed by [acyl-carrier-protein] S-malonyltransferase: SHALO_0692.
Acetyl-CoA <=> Malonyl-CoA. ATP + Acetyl-CoA + HCO3- <=> ADP + Orthophosphate + Malonyl-CoA (R00742, EC 6.4.1.2). Catalysed by acetyl-CoA carboxylase, biotin carboxylase subunit: SHALO_2898; acetyl-CoA carboxylase carboxyl transferase subunit alpha: SHALO_2274; acetyl-CoA carboxylase carboxyl transferase subunit beta: SHALO_0699; acetyl-CoA carboxylase biotin carboxyl carrier protein: SHALO_2899.
Acetaldehyde <=> Acetate. Acetaldehyde + NAD+ + H2O <=> Acetate + NADH + H+ (R00710, EC 1.2.1.3). Catalysed by aldehyde dehydrogenase (NAD+): SHALO_0197.
Acetate <=> Acetyl-CoA. ATP + Acetate + CoA <=> AMP + Diphosphate + Acetyl-CoA (R00235, EC 6.2.1.1). Catalysed by acetyl-CoA synthetase: SHALO_1955.
Acetaldehyde <=> Acetate. Acetaldehyde + NADP+ + H2O <=> Acetate + NADPH + H+ (R00711, EC 1.2.1.-). Catalysed by aldehyde dehydrogenase: SHALO_2805.
Malonyl-CoA <=> Dodecanoyl-[acyl-carrier protein]. Malonyl-CoA + Acetyl-CoA <=> Dodecanoyl-[acyl-carrier protein] (R11671). Catalysed by 3-oxoacyl-[acyl-carrier protein] reductase: SHALO_2277, SHALO_2714; enoyl-[acyl-carrier protein] reductase I: SHALO_0574; [acyl-carrier-protein] S-malonyltransferase: SHALO_0692.
L-Aspartate <=> Oxaloacetate. L-Aspartate + 2-Oxoglutarate <=> Oxaloacetate + L-Glutamate (R00355, EC 2.6.1.1). Catalysed by aspartate aminotransferase: SHALO_1606.
Oxaloacetate <=> Phosphoenolpyruvate. ATP + Oxaloacetate <=> ADP + Phosphoenolpyruvate + CO2 (R00341, EC 4.1.1.49). Catalysed by phosphoenolpyruvate carboxykinase (ATP): SHALO_0795.
Pyruvate <=> Phosphoenolpyruvate. ATP + Pyruvate + H2O <=> AMP + Phosphoenolpyruvate + Orthophosphate (R00199, EC 2.7.9.2). Catalysed by pyruvate, water dikinase: SHALO_1561.
Pyruvate <=> Phosphoenolpyruvate. ATP + Pyruvate <=> ADP + Phosphoenolpyruvate (R00200, EC 2.7.1.40). Catalysed by pyruvate kinase: SHALO_0668.
Pyruvate <=> Acetyl-CoA. 2 Reduced ferredoxin + Acetyl-CoA + CO2 + 2 H+ <=> 2 Oxidized ferredoxin + Pyruvate + CoA (R01196, EC 1.2.7.1, 1.2.7.11). Catalysed by 2-oxoglutarate/2-oxoacid ferredoxin oxidoreductase subunit alpha: SHALO_1424; 2-oxoglutarate/2-oxoacid ferredoxin oxidoreductase subunit beta: SHALO_1425; pyruvate-ferredoxin/flavodoxin oxidoreductase: SHALO_2324.
4-Coumarate <=> 4-Hydroxystyrene. 4-Coumarate <=> 4-Hydroxystyrene + CO2 (R02952, EC 4.1.1.102). Catalysed by flavin prenyltransferase: SHALO_1618.
L-Tyrosine <=> 3-(4-Hydroxyphenyl)pyruvate. L-Tyrosine + 2-Oxoglutarate <=> 3-(4-Hydroxyphenyl)pyruvate + L-Glutamate (R00734, EC 2.6.1.1, 2.6.1.9). Catalysed by aspartate aminotransferase: SHALO_1606; histidinol-phosphate aminotransferase: SHALO_0258.
Dimethylallyl diphosphate <=> tRNA containing 6-isopentenyladenosine. Dimethylallyl diphosphate + tRNA adenine <=> Diphosphate + tRNA containing 6-isopentenyladenosine (R01122, EC 2.5.1.75). Catalysed by tRNA dimethylallyltransferase: SHALO_0198.
Dimethylallyl diphosphate <=> 1-Hydroxy-2-methyl-2-butenyl 4-diphosphate. Dimethylallyl diphosphate + 2 Oxidized ferredoxin + H2O <=> 1-Hydroxy-2-methyl-2-butenyl 4-diphosphate + 2 Reduced ferredoxin + 2 H+ (R08210, EC 1.17.7.4). Catalysed by 4-hydroxy-3-methylbut-2-en-1-yl diphosphate reductase: SHALO_0801.
Chorismate <=> 3-[(1-Carboxyvinyl)oxy]benzoate. Chorismate <=> 3-[(1-Carboxyvinyl)oxy]benzoate + H2O (R10666, EC 4.2.1.151). Catalysed by chorismate dehydratase: SHALO_2892.
3-[(1-Carboxyvinyl)oxy]benzoate <=> 6-Amino-6-deoxyfutalosine. S-Adenosyl-L-methionine + 3-[(1-Carboxyvinyl)oxy]benzoate + H2O <=> 6-Amino-6-deoxyfutalosine + L-Methionine + HCO3- (R10667, EC 2.5.1.120). Catalysed by aminodeoxyfutalosine synthase: SHALO_2108.
6-Amino-6-deoxyfutalosine <=> Dehypoxanthine futalosine. 6-Amino-6-deoxyfutalosine + H2O <=> Dehypoxanthine futalosine + Adenine (R10668, EC 3.2.2.30). Catalysed by adenosylhomocysteine/aminodeoxyfutalosine nucleosidase: SHALO_0693.
Dehypoxanthine futalosine <=> Cyclic dehypoxanthine futalosine. Dehypoxanthine futalosine + S-Adenosyl-L-methionine <=> Cyclic dehypoxanthine futalosine + 5'-Deoxyadenosine + L-Methionine (R08588, EC 1.21.98.1). Catalysed by cyclic dehypoxanthinyl futalosine synthase: SHALO_1108.
Cyclic dehypoxanthine futalosine <=> 1,4-Dihydroxy-6-naphthoate. Cyclic dehypoxanthine futalosine <=> 1,4-Dihydroxy-6-naphthoate + Glycerone (R08589, EC 4.1.99.29). Catalysed by 5,8-dihydroxy-2-naphthoate synthase: SHALO_2936.
Menaquinone <=> Menaquinol. Menaquinone + H+ + NADH <=> Menaquinol + NAD+ (R02964, EC 1.6.5.2). Catalysed by NAD(P)H dehydrogenase (quinone): SHALO_0995.
6-Amino-6-deoxyfutalosine <=> Futalosine. 6-Amino-6-deoxyfutalosine + H2O <=> Futalosine + Ammonia (R10695, EC 3.5.4.40). Catalysed by aminodeoxyfutalosine deaminase: SHALO_0374.
Phylloquinol <=> Phylloquinone. Phylloquinone + NADH + H+ <=> Phylloquinol + NAD+ (R03816, EC 1.6.5.2). Catalysed by NAD(P)H dehydrogenase (quinone): SHALO_0995.
2-Oxoglutarate <=> Succinyl-CoA. 2 Reduced ferredoxin + Succinyl-CoA + CO2 + 2 H+ <=> 2 Oxidized ferredoxin + 2-Oxoglutarate + CoA (R01197, EC 1.2.7.11, 1.2.7.3). Catalysed by 2-oxoglutarate/2-oxoacid ferredoxin oxidoreductase subunit alpha: SHALO_1424; 2-oxoglutarate/2-oxoacid ferredoxin oxidoreductase subunit beta: SHALO_1425; 2-oxoglutarate ferredoxin oxidoreductase subunit delta: SHALO_1423; 2-oxoglutarate ferredoxin oxidoreductase subunit gamma: SHALO_1426.
L-Glutamate <=> 2-Oxoglutarate. 2 L-Glutamate + NADP+ <=> L-Glutamine + 2-Oxoglutarate + NADPH + H+ (R00114, EC 1.4.1.13). Catalysed by glutamate synthase (NADPH) large chain: SHALO_0696; glutamate synthase (NADPH) small chain: SHALO_0697, SHALO_1291, SHALO_1605.
L-Glutamate <=> L-Glutamyl 5-phosphate. ATP + L-Glutamate <=> ADP + L-Glutamyl 5-phosphate (R00239, EC 2.7.2.11). Catalysed by glutamate 5-kinase: SHALO_0672.
L-Glutamate <=> N-Acetyl-L-glutamate. Acetyl-CoA + L-Glutamate <=> CoA + N-Acetyl-L-glutamate (R00259, EC 2.3.1.1). Catalysed by amino-acid N-acetyltransferase: SHALO_0872; glutamate N-acetyltransferase / amino-acid N-acetyltransferase: SHALO_1989.
N-Acetyl-L-glutamate <=> N-Acetyl-L-glutamate 5-phosphate. ATP + N-Acetyl-L-glutamate <=> ADP + N-Acetyl-L-glutamate 5-phosphate (R02649, EC 2.7.2.8). Catalysed by acetylglutamate kinase: SHALO_1706.
Uroporphyrinogen I <=> Coproporphyrinogen I. Uroporphyrinogen I <=> Coproporphyrinogen I + 4 CO2 (R04972, EC 4.1.1.37). Catalysed by uroporphyrinogen decarboxylase: SHALO_0403.
Heme <=> Heme O. Heme + H2O + trans,trans-Farnesyl diphosphate <=> Heme O + Diphosphate (R07411, EC 2.5.1.141). Catalysed by heme o synthase: SHALO_0940.
Heme <=> Biliverdin-IX-delta. Heme + 3 Reduced acceptor + 3 Oxygen <=> Biliverdin-IX-delta + CO + Fe2+ + 3 Acceptor + 3 H2O (R11816, EC 1.14.99.58). Catalysed by heme oxygenase (biliverdin-IX-beta and delta-forming): SHALO_0712.
3-Phospho-D-glycerate <=> 3-Phospho-D-glyceroyl phosphate. ATP + 3-Phospho-D-glycerate <=> ADP + 3-Phospho-D-glyceroyl phosphate (R01512, EC 2.7.2.3). Catalysed by phosphoglycerate kinase: SHALO_0572.
3-Phospho-D-glycerate <=> 3-Phosphonooxypyruvate. 3-Phospho-D-glycerate + NAD+ <=> 3-Phosphonooxypyruvate + NADH + H+ (R01513, EC 1.1.1.95). Catalysed by D-3-phosphoglycerate dehydrogenase / 2-oxoglutarate reductase: SHALO_0804, SHALO_2819.
L-Serine <=> Pyruvate. L-Serine <=> Pyruvate + Ammonia (R00220, EC 4.3.1.17, 4.3.1.19). Catalysed by L-serine dehydratase: SHALO_1134; threonine dehydratase: SHALO_1569.
L-Serine <=> O-Phospho-L-serine. O-Phospho-L-serine + H2O <=> L-Serine + Orthophosphate (R00582, EC 3.1.3.3). Catalysed by phosphoserine phosphatase: SHALO_0250.
L-Cystathionine <=> L-Homocysteine. L-Cystathionine + H2O <=> L-Homocysteine + Ammonia + Pyruvate (R01286, EC 4.4.1.13). Catalysed by cysteine-S-conjugate beta-lyase: SHALO_1810.
L-Homocysteine <=> L-Methionine. 5-Methyltetrahydrofolate + L-Homocysteine <=> Tetrahydrofolate + L-Methionine (R00946, EC 2.1.1.13). Catalysed by 5-methyltetrahydrofolate--homocysteine methyltransferase: SHALO_1879.
2-(2'-Methylthio)ethylmalic acid <=> 3-(2'-Methylthio)ethylmalic acid (R08620, EC 4.2.1.170). Catalysed by 3-isopropylmalate/(R)-2-methylmalate dehydratase large subunit: SHALO_0017, SHALO_2960.
2-Oxo-5-methylthiopentanoic acid <=> Homomethionine. 2-Oxo-5-methylthiopentanoic acid + L-Amino acid <=> Homomethionine + 2-Oxo acid (R08622, EC 2.6.1.-). Catalysed by branched-chain amino acid aminotransferase: SHALO_0225.
L-Homocysteine <=> L-Methionine. 5-Methyltetrahydropteroyltri-L-glutamate + L-Homocysteine <=> Tetrahydropteroyltri-L-glutamate + L-Methionine (R04405, EC 2.1.1.14). Catalysed by 5-methyltetrahydropteroyltriglutamate--homocysteine methyltransferase: SHALO_1087.
L-Homocysteine <=> L-Methionine. S-Methyl-L-methionine + L-Homocysteine <=> 2 L-Methionine (R11063, EC 2.1.1.10). Catalysed by homocysteine S-methyltransferase: SHALO_1205.
D-Glycerate <=> 2-Phospho-D-glycerate. D-Glycerate + ATP <=> 2-Phospho-D-glycerate + ADP (R08572, EC 2.7.1.165). Catalysed by glycerate 2-kinase: SHALO_2952.
2-Phospho-D-glycerate <=> Phosphoenolpyruvate. 2-Phospho-D-glycerate <=> Phosphoenolpyruvate + H2O (R00658, EC 4.2.1.11). Catalysed by enolase 1/2/3: SHALO_2934.
2-Phospho-D-glycerate <=> 3-Phospho-D-glycerate (R01518, EC 5.4.2.12). Catalysed by 2,3-bisphosphoglycerate-independent phosphoglycerate mutase: SHALO_2278.
Ammonia <=> L-Glutamine. L-Glutamine + H2O <=> L-Glutamate + Ammonia (R00256, EC 3.5.1.2, 6.3.5.5). Catalysed by glutaminase: SHALO_1663; carbamoyl-phosphate synthase large subunit: SHALO_0235; carbamoyl-phosphate synthase small subunit: SHALO_2391; phosphoribosylformylglycinamidine synthase subunit PurQ / glutaminase: SHALO_1764.
L-Proline <=> (S)-1-Pyrroline-5-carboxylate. L-Proline + NAD+ <=> (S)-1-Pyrroline-5-carboxylate + NADH + H+ (R01248, EC 1.5.1.2). Catalysed by pyrroline-5-carboxylate reductase: SHALO_2168.
L-Proline <=> (S)-1-Pyrroline-5-carboxylate. L-Proline + NADP+ <=> (S)-1-Pyrroline-5-carboxylate + NADPH + H+ (R01251, EC 1.5.1.2). Catalysed by pyrroline-5-carboxylate reductase: SHALO_2168.
L-Proline <=> (S)-1-Pyrroline-5-carboxylate. L-Proline + Quinone <=> (S)-1-Pyrroline-5-carboxylate + Hydroquinone (R01253, EC 1.5.5.2). Catalysed by RHH-type transcriptional regulator, proline utilization regulon repressor / proline dehydrogenase / delta 1-pyrroline-5-carboxylate dehydrogenase: SHALO_0464.
Links D-Glyceraldehyde and D-Glycerate. D-Glyceraldehyde + NAD+ + H2O <=> D-Glycerate + NADH + H+ (R01752, EC 1.2.1.3). Catalysed by aldehyde dehydrogenase (NAD+): SHALO_0197.
CDP-diacylglycerol <=> Phosphatidylserine. CDP-diacylglycerol + L-Serine <=> CMP + Phosphatidylserine (R01800, EC 2.7.8.8). Catalysed by CDP-diacylglycerol---serine O-phosphatidyltransferase: SHALO_2202.
Phosphatidylserine <=> Phosphatidylethanolamine. Phosphatidylserine <=> Phosphatidylethanolamine + CO2 (R02055, EC 4.1.1.65). Catalysed by phosphatidylserine decarboxylase: SHALO_0979, SHALO_2203.
Phosphatidate <=> CDP-diacylglycerol. CTP + Phosphatidate <=> Diphosphate + CDP-diacylglycerol (R01799, EC 2.7.7.41). Catalysed by phosphatidate cytidylyltransferase: SHALO_2949.
Phosphatidate <=> 1-Acyl-sn-glycerol 3-phosphate. Phosphatidate + CoA <=> 1-Acyl-sn-glycerol 3-phosphate + Acyl-CoA (R02241, EC 2.3.1.51). Catalysed by 1-acyl-sn-glycerol-3-phosphate acyltransferase: SHALO_1766.
1,2-Diacyl-sn-glycerol <=> Phosphatidate. ATP + 1,2-Diacyl-sn-glycerol <=> ADP + Phosphatidate (R02240, EC 2.7.1.107). Catalysed by diacylglycerol kinase (ATP): SHALO_0136.
Phosphatidylcholine <=> (9Z,12Z,15Z)-Octadecatrienoic acid. Phosphatidylcholine + H2O <=> 1-Acyl-sn-glycero-3-phosphocholine + (9Z,12Z,15Z)-Octadecatrienoic acid (R07859, EC 3.1.1.4). Catalysed by phospholipase A1/A2: SHALO_2966.
Phosphatidylcholine <=> (9Z,12Z,15Z)-Octadecatrienoic acid. Phosphatidylcholine + H2O <=> 2-Acyl-sn-glycero-3-phosphocholine + (9Z,12Z,15Z)-Octadecatrienoic acid (R07860, EC 3.1.1.32). Catalysed by phospholipase A1/A2: SHALO_2966.
ADP <=> ATP. ATP + NDP <=> ADP + Nucleoside triphosphate (R00331, EC 2.7.4.6). Catalysed by nucleoside-diphosphate kinase: SHALO_0270.
L-Glutamate 5-semialdehyde <=> L-Glutamyl 5-phosphate. L-Glutamate 5-semialdehyde + Orthophosphate + NADP+ <=> L-Glutamyl 5-phosphate + NADPH + H+ (R03313, EC 1.2.1.41). Catalysed by glutamate-5-semialdehyde dehydrogenase: SHALO_1580.
N-Acetyl-L-glutamate 5-semialdehyde <=> N-Acetyl-L-glutamate 5-phosphate. N-Acetyl-L-glutamate 5-semialdehyde + Orthophosphate + NADP+ <=> N-Acetyl-L-glutamate 5-phosphate + NADPH + H+ (R03443, EC 1.2.1.38). Catalysed by N-acetyl-gamma-glutamyl-phosphate reductase: SHALO_0244.
sn-Glycerol 3-phosphate <=> Glycerone phosphate. sn-Glycerol 3-phosphate + NAD+ <=> Glycerone phosphate + NADH + H+ (R00842, EC 1.1.1.94). Catalysed by glycerol-3-phosphate dehydrogenase (NAD(P)+): SHALO_1378.
sn-Glycerol 3-phosphate <=> Glycerone phosphate. sn-Glycerol 3-phosphate + NADP+ <=> Glycerone phosphate + NADPH + H+ (R00844, EC 1.1.1.94). Catalysed by glycerol-3-phosphate dehydrogenase (NAD(P)+): SHALO_1378.
sn-Glycerol 3-phosphate <=> 1-Acyl-sn-glycerol 3-phosphate. Acyl phosphate + sn-Glycerol 3-phosphate <=> 1-Acyl-sn-glycerol 3-phosphate + Orthophosphate (R12241, EC 2.3.1.275). Catalysed by acyl phosphate:glycerol-3-phosphate acyltransferase: SHALO_0282.
D-Ribulose 5-phosphate <=> D-Xylulose 5-phosphate (R01529, EC 5.1.3.1). Catalysed by ribulose-phosphate 3-epimerase: SHALO_1988.
2-Polyprenyl-6-methoxy-1,4-benzoquinone <=> 2-Polyprenyl-3-methyl-6-methoxy-1,4-benzoquinone. 2-Polyprenyl-6-methoxy-1,4-benzoquinone + S-Adenosyl-L-methionine <=> 2-Polyprenyl-3-methyl-6-methoxy-1,4-benzoquinone + S-Adenosyl-L-homocysteine (R08774). Catalysed by demethylmenaquinone methyltransferase / 2-methoxy-6-polyprenyl-1,4-benzoquinol methylase: SHALO_0322.
D-Fructose 1,6-bisphosphate <=> Glycerone phosphate + D-Glyceraldehyde 3-phosphate (R01068, EC 4.1.2.13). Catalysed by fructose-bisphosphate aldolase, class II: SHALO_1694.
D-Glyceraldehyde 3-phosphate <=> Glycerone phosphate (R01015, EC 5.3.1.1). Catalysed by triosephosphate isomerase (TIM): SHALO_0573.
D-Glyceraldehyde 3-phosphate <=> 3-Phospho-D-glyceroyl phosphate. D-Glyceraldehyde 3-phosphate + Orthophosphate + NAD+ <=> 3-Phospho-D-glyceroyl phosphate + NADH + H+ (R01061, EC 1.2.1.12). Catalysed by glyceraldehyde 3-phosphate dehydrogenase (phosphorylating): SHALO_0571.
D-Glyceraldehyde 3-phosphate + D-Fructose 6-phosphate <=> D-Erythrose 4-phosphate + D-Xylulose 5-phosphate. D-Fructose 6-phosphate + D-Glyceraldehyde 3-phosphate <=> D-Erythrose 4-phosphate + D-Xylulose 5-phosphate (R01067, EC 2.2.1.1). Catalysed by transketolase: SHALO_2401.
D-Glyceraldehyde 3-phosphate + Sedoheptulose 7-phosphate <=> D-Xylulose 5-phosphate + D-Ribose 5-phosphate. Sedoheptulose 7-phosphate + D-Glyceraldehyde 3-phosphate <=> D-Ribose 5-phosphate + D-Xylulose 5-phosphate (R01641, EC 2.2.1.1). Catalysed by transketolase: SHALO_2401.
D-Ribose 5-phosphate <=> 5-Phospho-alpha-D-ribose 1-diphosphate. ATP + D-Ribose 5-phosphate <=> AMP + 5-Phospho-alpha-D-ribose 1-diphosphate (R01049, EC 2.7.6.1). Catalysed by ribose-phosphate pyrophosphokinase: SHALO_0392.
D-Ribose 5-phosphate <=> D-Ribulose 5-phosphate (R01056, EC 5.3.1.6). Catalysed by ribose 5-phosphate isomerase B: SHALO_1100.
D-Glyceraldehyde 3-phosphate + Sedoheptulose 7-phosphate <=> D-Erythrose 4-phosphate + D-Fructose 6-phosphate. Sedoheptulose 7-phosphate + D-Glyceraldehyde 3-phosphate <=> D-Erythrose 4-phosphate + D-Fructose 6-phosphate (R08575, EC 2.2.1.2). Catalysed by transaldolase: SHALO_0251.
D-Fructose 6-phosphate <=> D-Fructose 1,6-bisphosphate. D-Fructose 1,6-bisphosphate + H2O <=> D-Fructose 6-phosphate + Orthophosphate (R00762, EC 3.1.3.11). Catalysed by fructose-1,6-bisphosphatase I: SHALO_0880.
L-2-Aminoadipate <=> 2-Oxoadipate. L-2-Aminoadipate + 2-Oxoglutarate <=> 2-Oxoadipate + L-Glutamate (R01939, EC 2.6.1.39). Catalysed by 2-aminoadipate transaminase: SHALO_2025.
Indole <=> L-Tryptophan. L-Serine + Indole <=> L-Tryptophan + H2O (R00674, EC 4.2.1.20). Catalysed by tryptophan synthase alpha chain: SHALO_0553; tryptophan synthase beta chain: SHALO_1097, SHALO_2111.
Urea <=> Urea-1-carboxylate. ATP + Urea + HCO3- <=> ADP + Orthophosphate + Urea-1-carboxylate (R00774, EC 6.3.4.6). Catalysed by urea/guanidine carboxylase: SHALO_2739.
Urea-1-carboxylate <=> CO2. Urea-1-carboxylate + H2O <=> 2 CO2 + 2 Ammonia (R00005, EC 3.5.1.54). Catalysed by allophanate hydrolase: SHALO_2738.
L-Arginine <=> Agmatine. L-Arginine <=> Agmatine + CO2 (R00566, EC 4.1.1.19). Catalysed by arginine decarboxylase: SHALO_1614.
Agmatine <=> N-Carbamoylputrescine. Agmatine + H2O <=> N-Carbamoylputrescine + Ammonia (R01416, EC 3.5.3.12). Catalysed by agmatine deiminase: SHALO_1960.
Agmatine <=> N1-[(S)-3-amino-3-carboxypropyl]agmatine. N1-[(S)-3-amino-3-carboxypropyl]agmatine + NADP+ + H2O <=> Agmatine + L-Aspartate 4-semialdehyde + NADPH + H+ (R13291, EC 1.5.1.55). Catalysed by carboxyaminopropylagmatine dehydrogenase: SHALO_2761.
N1-[(S)-3-amino-3-carboxypropyl]agmatine <=> N1-(3-Aminopropyl)agmatine. N1-[(S)-3-amino-3-carboxypropyl]agmatine <=> N1-(3-Aminopropyl)agmatine + CO2 (R13284, EC 4.1.1.127). Catalysed by carboxyaminopropylagmatine decarboxylase: SHALO_2757.
Prephenate <=> 3-(4-Hydroxyphenyl)pyruvate. Prephenate + NAD+ <=> 3-(4-Hydroxyphenyl)pyruvate + CO2 + NADH + H+ (R01728, EC 1.3.1.12). Catalysed by prephenate dehydrogenase: SHALO_0275.
Isocitrate <=> Oxalosuccinate. Isocitrate + NADP+ <=> Oxalosuccinate + NADPH + H+ (R01899, EC 1.1.1.42). Catalysed by isocitrate dehydrogenase: SHALO_1419.
Oxalosuccinate <=> 2-Oxoglutarate. Oxalosuccinate <=> 2-Oxoglutarate + CO2 (R00268, EC 1.1.1.42). Catalysed by isocitrate dehydrogenase: SHALO_1419.
(S)-Malate <=> Oxaloacetate. (S)-Malate + Quinone <=> Oxaloacetate + Hydroquinone (R00361, EC 1.1.5.4). Catalysed by malate dehydrogenase (quinone): SHALO_0662.
(S)-Malate <=> Fumarate. (S)-Malate <=> Fumarate + H2O (R01082, EC 4.2.1.2). Catalysed by fumarate hydratase subunit alpha: SHALO_1635; fumarate hydratase subunit beta: SHALO_1634; fumarate hydratase, class II: SHALO_1430.
D-Glucose 1-phosphate <=> alpha-D-Glucose 6-phosphate (R00959, EC 5.4.2.2). Catalysed by phosphomannomutase / phosphoglucomutase: SHALO_2236.
alpha-D-Glucose 6-phosphate <=> beta-D-Glucose 6-phosphate (R02739, EC 5.1.3.15, 5.3.1.9). Catalysed by glucose-6-phosphate 1-epimerase: SHALO_1388; glucose-6-phosphate isomerase: SHALO_1395.
alpha-D-Glucose 6-phosphate <=> beta-D-Fructose 6-phosphate (R02740, EC 5.3.1.9). Catalysed by glucose-6-phosphate isomerase: SHALO_1395.
alpha-D-Glucose 6-phosphate <=> D-Fructose 6-phosphate (R13199, EC 5.3.1.9). Catalysed by glucose-6-phosphate isomerase: SHALO_1395.
D-Glucose 1-phosphate <=> D-Glucose 6-phosphate (R08639, EC 5.4.2.2). Catalysed by phosphomannomutase / phosphoglucomutase: SHALO_2236.
D-Glucose 6-phosphate <=> D-Fructose 6-phosphate (R00771, EC 5.3.1.9). Catalysed by glucose-6-phosphate isomerase: SHALO_1395.
1D-myo-Inositol 3-phosphate <=> myo-Inositol. 1D-myo-Inositol 3-phosphate + H2O <=> myo-Inositol + Orthophosphate (R01187, EC 3.1.3.25). Catalysed by myo-inositol-1(or 4)-monophosphatase: SHALO_0698.
L-Homoserine <=> O-Succinyl-L-homoserine. Succinyl-CoA + L-Homoserine <=> CoA + O-Succinyl-L-homoserine (R01777, EC 2.3.1.46). Catalysed by homoserine O-acetyltransferase/O-succinyltransferase: SHALO_0652.
Succinate <=> Succinyl-CoA. ATP + Succinate + CoA <=> ADP + Orthophosphate + Succinyl-CoA (R00405, EC 6.2.1.5). Catalysed by succinyl-CoA synthetase alpha subunit: SHALO_1422; succinyl-CoA synthetase beta subunit: SHALO_1421.
Succinate <=> Fumarate. Quinone + Succinate <=> Hydroquinone + Fumarate (R02164, EC 1.3.5.1). Catalysed by succinate dehydrogenase flavoprotein subunit: SHALO_0543; succinate dehydrogenase iron-sulfur subunit: SHALO_0899, SHALO_2694; succinate dehydrogenase cytochrome b subunit: SHALO_0900, SHALO_1316, SHALO_2693; succinate dehydrogenase iron-sulfur subunit: SHALO_0544; succinate dehydrogenase subunit C: SHALO_0542.
L-Threonine <=> 2-Oxobutanoate. L-Threonine <=> 2-Oxobutanoate + Ammonia (R00996, EC 4.3.1.19). Catalysed by threonine dehydratase: SHALO_1569.
Fe-coproporphyrin III <=> Coproporphyrin III. Fe-coproporphyrin III + 2 H+ <=> Coproporphyrin III + Fe2+ (R11329, EC 4.99.1.9). Catalysed by protoporphyrin/coproporphyrin ferrochelatase: SHALO_2064.
Aminofructose 6-phosphate <=> Iminoerythrose 4-phosphate. Aminofructose 6-phosphate + D-Ribose 5-phosphate <=> Iminoerythrose 4-phosphate + Sedoheptulose 7-phosphate (R06590, EC 2.2.1.1). Catalysed by transketolase: SHALO_2401.
AMP <=> ADP. ATP + AMP <=> 2 ADP (R00127, EC 2.7.4.3). Catalysed by adenylate kinase: SHALO_0856.
IMP <=> 1-(5'-Phosphoribosyl)-5-formamido-4-imidazolecarboxamide. IMP + H2O <=> 1-(5'-Phosphoribosyl)-5-formamido-4-imidazolecarboxamide (R01127, EC 3.5.4.10). Catalysed by phosphoribosylaminoimidazolecarboxamide formyltransferase / IMP cyclohydrolase: SHALO_1805.
IMP <=> Xanthosine 5'-phosphate. IMP + NAD+ + H2O <=> Xanthosine 5'-phosphate + NADH + H+ (R01130, EC 1.1.1.205). Catalysed by IMP dehydrogenase: SHALO_0651.
Xanthosine 5'-phosphate <=> Xanthine. Xanthosine 5'-phosphate + Diphosphate <=> Xanthine + 5-Phospho-alpha-D-ribose 1-diphosphate (R02142, EC 2.4.2.22). Catalysed by xanthine phosphoribosyltransferase: SHALO_2106.
Xanthosine 5'-phosphate <=> Xanthosine. Xanthosine 5'-phosphate + H2O <=> Xanthosine + Orthophosphate (R02719, EC 3.1.3.5). Catalysed by 5'/3'-nucleotidase: SHALO_0241.
Xanthosine <=> Xanthine. Xanthosine + Orthophosphate <=> Xanthine + alpha-D-Ribose 1-phosphate (R02297, EC 2.4.2.1). Catalysed by purine/pyrimidine-nucleoside phosphorylase: SHALO_1894.
L-Asparagine <=> L-Aspartate. L-Asparagine + H2O <=> L-Aspartate + Ammonia (R00485, EC 3.5.1.1). Catalysed by L-asparaginase: SHALO_0591, SHALO_2605.
Sulfate <=> Adenylyl sulfate. ATP + Sulfate <=> Diphosphate + Adenylyl sulfate (R00529, EC 2.7.7.4). Catalysed by sulfate adenylyltransferase subunit 1: SHALO_2853; sulfate adenylyltransferase subunit 2: SHALO_2852; sulfate adenylyltransferase: SHALO_2154.
L-Asparagine <=> L-Aspartate. ATP + L-Aspartate + L-Glutamine + H2O <=> AMP + Diphosphate + L-Asparagine + L-Glutamate (R00578, EC 6.3.5.4). Catalysed by asparagine synthase (glutamine-hydrolysing): SHALO_2916.
(S)-Lactate <=> Pyruvate. (S)-Lactate + NAD+ <=> Pyruvate + NADH + H+ (R00703, EC 1.1.1.27). Catalysed by L-lactate dehydrogenase: SHALO_0433.
5-Phosphoribosylamine <=> 5-Phospho-alpha-D-ribose 1-diphosphate. 5-Phosphoribosylamine + Diphosphate + L-Glutamate <=> L-Glutamine + 5-Phospho-alpha-D-ribose 1-diphosphate + H2O (R01072, EC 2.4.2.14). Catalysed by amidophosphoribosyltransferase: SHALO_0219.
L-Leucine <=> 4-Methyl-2-oxopentanoate. L-Leucine + 2-Oxoglutarate <=> 4-Methyl-2-oxopentanoate + L-Glutamate (R01090, EC 2.6.1.42). Catalysed by branched-chain amino acid aminotransferase: SHALO_0225.
Apo-[acyl-carrier protein] <=> Acyl-carrier protein. CoA + Apo-[acyl-carrier protein] <=> Adenosine 3',5'-bisphosphate + Acyl-carrier protein (R01625, EC 2.7.8.7). Catalysed by holo-[acyl-carrier protein] synthase: SHALO_1140.
N-Acetylornithine <=> N-Acetyl-L-glutamate 5-semialdehyde. N-Acetylornithine + 2-Oxoglutarate <=> N-Acetyl-L-glutamate 5-semialdehyde + L-Glutamate (R02283, EC 2.6.1.11). Catalysed by acetylornithine/N-succinyldiaminopimelate aminotransferase: SHALO_1137.
5-Phosphoribosylamine <=> 5'-Phosphoribosylglycinamide. ATP + 5-Phosphoribosylamine + Glycine <=> ADP + Orthophosphate + 5'-Phosphoribosylglycinamide (R04144, EC 6.3.4.13). Catalysed by phosphoribosylamine---glycine ligase: SHALO_0768.
5'-Phosphoribosylglycinamide <=> 5'-Phosphoribosyl-N-formylglycinamide. 10-Formyltetrahydrofolate + 5'-Phosphoribosylglycinamide <=> Tetrahydrofolate + 5'-Phosphoribosyl-N-formylglycinamide (R04325, EC 2.1.2.2). Catalysed by phosphoribosylglycinamide formyltransferase 1: SHALO_2783.
5'-Phosphoribosyl-N-formylglycinamide <=> 2-(Formamido)-N1-(5'-phosphoribosyl)acetamidine. ATP + 5'-Phosphoribosyl-N-formylglycinamide + L-Glutamine + H2O <=> ADP + Orthophosphate + 2-(Formamido)-N1-(5'-phosphoribosyl)acetamidine + L-Glutamate (R04463, EC 6.3.5.3). Catalysed by phosphoribosylformylglycinamidine synthase subunit PurS: SHALO_1763; phosphoribosylformylglycinamidine synthase subunit PurQ / glutaminase: SHALO_1764; phosphoribosylformylglycinamidine synthase subunit PurL: SHALO_1815.
2-(Formamido)-N1-(5'-phosphoribosyl)acetamidine <=> Aminoimidazole ribotide. ATP + 2-(Formamido)-N1-(5'-phosphoribosyl)acetamidine <=> ADP + Orthophosphate + Aminoimidazole ribotide (R04208, EC 6.3.3.1). Catalysed by phosphoribosylformylglycinamidine cyclo-ligase: SHALO_0113.
5-Carboxyamino-1-(5-phospho-D-ribosyl)imidazole <=> 1-(5-Phospho-D-ribosyl)-5-amino-4-imidazolecarboxylate (R07405, EC 5.4.99.18). Catalysed by 5-(carboxyamino)imidazole ribonucleotide mutase: SHALO_2041.
1-(5-Phospho-D-ribosyl)-5-amino-4-imidazolecarboxylate <=> 1-(5'-Phosphoribosyl)-5-amino-4-(N-succinocarboxamide)-imidazole. ATP + 1-(5-Phospho-D-ribosyl)-5-amino-4-imidazolecarboxylate + L-Aspartate <=> ADP + Orthophosphate + 1-(5'-Phosphoribosyl)-5-amino-4-(N-succinocarboxamide)-imidazole (R04591, EC 6.3.2.6). Catalysed by phosphoribosylaminoimidazole-succinocarboxamide synthase: SHALO_1762.
1-(5'-Phosphoribosyl)-5-amino-4-(N-succinocarboxamide)-imidazole <=> 1-(5'-Phosphoribosyl)-5-amino-4-imidazolecarboxamide. 1-(5'-Phosphoribosyl)-5-amino-4-(N-succinocarboxamide)-imidazole <=> Fumarate + 1-(5'-Phosphoribosyl)-5-amino-4-imidazolecarboxamide (R04559, EC 4.3.2.2). Catalysed by adenylosuccinate lyase: SHALO_0099.
1-(5'-Phosphoribosyl)-5-amino-4-imidazolecarboxamide <=> 1-(5'-Phosphoribosyl)-5-formamido-4-imidazolecarboxamide. 10-Formyltetrahydrofolate + 1-(5'-Phosphoribosyl)-5-amino-4-imidazolecarboxamide <=> Tetrahydrofolate + 1-(5'-Phosphoribosyl)-5-formamido-4-imidazolecarboxamide (R04560, EC 2.1.2.3). Catalysed by phosphoribosylaminoimidazolecarboxamide formyltransferase / IMP cyclohydrolase: SHALO_1805.
5'-Phosphoribosylglycinamide <=> 5'-Phosphoribosyl-N-formylglycinamide. Formate + ATP + 5'-Phosphoribosylglycinamide <=> ADP + Orthophosphate + 5'-Phosphoribosyl-N-formylglycinamide (R06974, EC 6.3.1.21). Catalysed by phosphoribosylglycinamide formyltransferase 2: SHALO_2311.
2-Octaprenyl-6-methoxy-1,4-benzoquinone <=> 2-Octaprenyl-3-methyl-6-methoxy-1,4-benzoquinone. 2-Octaprenyl-6-methoxy-1,4-benzoquinone + S-Adenosyl-L-methionine <=> 2-Octaprenyl-3-methyl-6-methoxy-1,4-benzoquinone + S-Adenosyl-L-homocysteine (R04990). Catalysed by demethylmenaquinone methyltransferase / 2-methoxy-6-polyprenyl-1,4-benzoquinol methylase: SHALO_0322.
dTDP-6-deoxy-beta-L-talose <=> dTDP-L-rhamnose (R10279, EC 5.1.3.25). Catalysed by dTDP-L-rhamnose 4-epimerase: SHALO_2214.
UDP-glucose <=> D-Glucose 1-phosphate. UTP + D-Glucose 1-phosphate <=> Diphosphate + UDP-glucose (R00289, EC 2.7.7.9). Catalysed by UTP--glucose-1-phosphate uridylyltransferase: SHALO_0088.

Other genes on the map:
SHALO_0273: phosphate acyltransferase [K03621; EC 2.3.1.274]
SHALO_1964: putative N-carbamoylputrescine amidase [K12251; EC 3.5.1.53]

Modules complete in this genome:
Valine/isoleucine biosynthesis, pyruvate => valine / 2-oxobutanoate => isoleucine (M00019)
Cysteine biosynthesis, serine => cysteine (M00021)
Shikimate pathway, phosphoenolpyruvate + erythrose-4P => chorismate (M00022)
Tryptophan biosynthesis, chorismate => tryptophan (M00023)
Histidine biosynthesis, PRPP => histidine (M00026)
Pantothenate biosynthesis, valine/L-aspartate => pantothenate (M00119)
Threonine biosynthesis, aspartate => homoserine => threonine (M00018)
Heme biosynthesis, plants and bacteria, glutamate => heme (M00121)
Leucine biosynthesis, 2-oxoisovalerate => 2-oxoisocaproate (M00432)
Siroheme biosynthesis, glutamyl-tRNA => siroheme (M00846)
dTDP-L-Rha biosynthesis, Glc-1P => dTDP-L-Rha (M00793)
